Selenocompound metabolism - Streptomyces sp. MOE7
KEGG pathway stro00450
Organism: Streptomyces sp. MOE7 (Prokaryotes > Bacteria > Actinomycetota > Streptomyces)
Projected from a reference pathway through KEGG orthologs, so not all of it need apply to this organism.
Class: Metabolism > Metabolism of other amino acids

Reactions
* L-Selenocysteine => L-Alanine + Hydrogen selenide. L-Selenocysteine + Reduced acceptor <=> Hydrogen selenide + L-Alanine + Acceptor (R03599, EC 4.4.1.16). Catalysed by cysteine desulfurase / selenocysteine lyase: STRMOE7_36205, STRMOE7_10405, STRMOE7_19100.
* Selenate => Adenylyl selenate. ATP + Selenate <=> Diphosphate + Adenylyl selenate (R04929, EC 2.7.7.4). Catalysed by sulfate adenylyltransferase subunit 1: STRMOE7_29810; sulfate adenylyltransferase subunit 2: STRMOE7_29815.
* Se-Methyl-L-selenocysteine => Methaneselenol. Se-Methyl-L-selenocysteine + H2O <=> Pyruvate + Ammonia + Methaneselenol (R09366, EC 4.4.1.1). Catalysed by cystathionine gamma-lyase: STRMOE7_20120.
* L-Selenocysteine => L-Selenocystathionine. O-Phosphorylhomoserine + L-Selenocysteine <=> L-Selenocystathionine + Orthophosphate (R04944, EC 2.5.1.48). Catalysed by cystathionine gamma-synthase: STRMOE7_24555.
* L-Selenocystathionine => Selenohomocysteine. L-Selenocystathionine + H2O <=> Selenohomocysteine + Ammonia + Pyruvate (R04941, EC 4.4.1.13). Catalysed by cysteine-S-conjugate beta-lyase: STRMOE7_04505, STRMOE7_03090.
* Selenohomocysteine => L-Selenomethionine. Selenohomocysteine + 5-Methyltetrahydropteroyltri-L-glutamate <=> L-Selenomethionine + Tetrahydropteroyltri-L-glutamate (R09365, EC 2.1.1.13, 2.1.1.14). Catalysed by 5-methyltetrahydrofolate--homocysteine methyltransferase: STRMOE7_08905; 5-methyltetrahydropteroyltriglutamate--homocysteine methyltransferase: STRMOE7_29025.
* L-Selenomethionine => Methaneselenol. L-Selenomethionine + H2O <=> Methaneselenol + Ammonia + 2-Oxobutanoate (R04770, EC 4.4.1.1). Catalysed by cystathionine gamma-lyase: STRMOE7_20120.
* L-Selenomethionine => Selenomethionyl-tRNA(Met). ATP + L-Selenomethionine + tRNA(Met) <=> AMP + Diphosphate + Selenomethionyl-tRNA(Met) (R04773, EC 6.1.1.10). Catalysed by methionyl-tRNA synthetase: STRMOE7_14920, STRMOE7_19410.
* L-Selenocysteine => L-Selenocystathionine. O-Succinyl-L-homoserine + L-Selenocysteine <=> L-Selenocystathionine + Succinate (R04946, EC 2.5.1.48). Catalysed by cystathionine gamma-synthase: STRMOE7_24555.
* Selenite => Hydrogen selenide. Hydrogen selenide + 3 NADP+ + 3 H2O <=> Selenite + 3 NADPH + 5 H+ (R03596, EC 1.8.1.9). Catalysed by thioredoxin reductase (NADPH): STRMOE7_19920, STRMOE7_05850.
* Methylselenic acid => Methaneselenol. 2 NADPH + 2 H+ + Methylselenic acid <=> 2 NADP+ + 2 H2O + Methaneselenol (R09372, EC 1.8.1.9). Catalysed by thioredoxin reductase (NADPH): STRMOE7_19920, STRMOE7_05850.
